AGORA 1.03 Agrobacterium tumefaciens F2: Ascorbate and aldarate metabolism
Organism: Agrobacterium tumefaciens F2
5 reactions and 5 genes.

1. L-Arabinose:NAD+ 1-oxidoreductase (ANOX)
   L-arabinose + NAD+ <=> L-Arabinono-1,4-lactone + H+ + NADH  (cytosol)
   Genes: g.23531.CDS.2190 or g.23531.CDS.2190

2. galactarate dehydratase (GALCTD), EC 4.2.1.42
   D-Galactarate => 5-Dehydro-4-deoxy-D-glucarate + H2O  (cytosol)
   Genes: g.23531.CDS.809 or g.23531.CDS.4520

3. 5-Dehydro-4-deoxy-D-glucarate hydro-lyase (decarboxylating) (D4DGCD)
   5-Dehydro-4-deoxy-D-glucarate + H+ <=> 2,5-Dioxopentanoate + CO2 + H2O  (cytosol)
   Genes: g.23531.CDS.4214

4. glucarate dehydratase (GLCRD), EC 4.2.1.40
   D-glucarate(2-) => 5-Dehydro-4-deoxy-D-glucarate + H2O  (cytosol)
   Genes: g.23531.CDS.3529

5. D-glucarate hydro-lyase (GLCRHL)
   D-glucarate(2-) => 2-Dehydro-3-deoxy-D-glucarate + H2O  (cytosol)
   Genes: g.23531.CDS.3529